One subsystem of SRR9206183.asm1 (Gibbons-Lab/2021_microbiome_course_data), a genome-scale metabolic model of an organism or community that the file does not name: 11 reactions and 7 genes.
The model file names no subsystems; reactions are grouped by the subsystem or pathway that their identifiers have in BiGG, VMH, KEGG or MetaCyc, so a group may be only a fragment of its pathway.

1. 3-Methyl-2-oxopentanoate:lipoamide oxidoreductase(decarboxylating and acceptor-2-methylpropanoylating), EC 1.2.4.4
   (S)-3-Methyl-2-oxopentanoate + H+ + Lipoamide → S-(2-Methylbutanoyl)-dihydrolipoamide + CO2  (cytosol)
   Genes: k141_63_30

2. S-2-methylbutanoyl-CoA enzyme N6-dihydrolipoyllysine
   S-(2-Methylbutanoyl)-dihydrolipoamide + CoA ⇌ 2-Methylbutanoyl-CoA + Dihydrolipoamide  (cytosol)
   Genes: k141_63_29

3. 2-methylpropanoyl-CoA enzyme N6-dihydrolipoyllysine
   Dihydrolipoamide + Isobutyryl-CoA ⇌ S-(2-Methylpropanoyl)-dihydrolipoamide + CoA + H+  (cytosol)
   Genes: k141_63_29

4. Alkaline phosphatase
   Dihydroxyacetone phosphate + H2O → Dihydroxyacetone + Phosphate  (cytosol)
   Genes: k141_145_44

5. BKDA2
   3-Methyl-2-oxobutanoate + Lipoamide → S-(2-Methylpropanoyl)-dihydrolipoamide + CO2  (cytosol)
   Genes: k141_63_30

6. Glycerate kinase
   ATP + (R)-Glycerate → 3-Phospho-D-glycerate + ADP + H+  (cytosol)
   Genes: k141_31_17

7. Glycerophosphodiester phosphodiesterase (Glycerophosphocholine)
   Sn-Glycero-3-phosphocholine + H2O → Choline + Glycerol 3-phosphate + H+  (extracellular space)
   Genes: k141_111_157 or k141_112_55

8. Glycerophosphodiester phosphodiesterase (Glycerophosphoethanolamine)
   Glycerophosphoglycerol + H2O → Glycerol 3-phosphate + Glycerol + H+  (extracellular space)
   Genes: k141_111_157 or k141_112_55

9. Glycerophosphodiester phosphodiesterase (Glycerophosphoserine)
   Glycerophosphoserine + H2O → Glycerol 3-phosphate + H+ + L-Serine  (extracellular space)
   Genes: k141_111_157 or k141_112_55

10. Glycerophosphodiester phosphodiesterase (Glycerophosphoglycerol)
   Glycerophosphoglycerol [extracellular space] + H2O [cytosol] → Glycerol 3-phosphate [cytosol] + Glycerol [cytosol] + H+ [cytosol]
   Genes: k141_111_157 or k141_112_55

11. NAD diphosphatase, peroxisomal
   H2O + NAD+ ⇌ AMP + NMN + 2 H+  (cytosol)
   Genes: k141_72_122

Genes: k141_63_30, k141_145_44, k141_63_29, k141_31_17, k141_111_157, k141_112_55, k141_72_122

Subsystem: Lipid Metabolism